Valine, leucine and isoleucine degradation in Methanosarcina barkeri 3
Subsystem of KBase model GCF_000970305.1, a genome-scale metabolic model of Methanosarcina barkeri 3. It holds 3 reactions and 1 gene.
The model file names no subsystems; reactions are grouped by the subsystem or pathway that their identifiers have in BiGG, VMH, KEGG or MetaCyc, so a group may be only a fragment of its pathway.

- 2-Oxoglutarate + L-Isoleucine <=> L-Glutamate + 3MOP in the cytosol. L-Isoleucine:2-oxoglutarate aminotransferase (EC 2.6.1.42), encoded by ilvE [MSBR3_RS16690].
- 2-Oxoglutarate + L-Valine <=> L-Glutamate + 3-Methyl-2-oxobutanoate in the cytosol. L-Valine:2-oxoglutarate aminotransferase (EC 2.6.1.42, 2.6.1.6), encoded by ilvE [MSBR3_RS16690].
- 2-Oxoglutarate + L-Leucine <=> L-Glutamate + 4MOP in the cytosol. L-Leucine:2-oxoglutarate aminotransferase (EC 2.6.1.42, 2.6.1.6, 2.6.1.67), encoded by ilvE [MSBR3_RS16690].